Cardiolipin Biosynthesis CL(i-13:0/i-15:0/i-21:0/i-21:0) (SMP0058148, PW059073)

Organism: Homo sapiens
Category: Disease

Summary
Cardiolipin (CL) is an important component of the inner mitochondrial membrane where it constitutes about 20% of the total lipid composition. It is essential for the optimal function of numerous enzymes that are involved in mitochondrial energy metabolism. (Wikipedia) Cardiolipin biosynthesis occurs mainly in the mitochondria, but there also exists an alternative synthesis route for CDP-diacylglycerol that takes place in the endoplasmic reticulum. This second route may supplement this pathway. All membrane-localized enzymes are coloured dark green in the image. First, dihydroxyacetone phosphate (or glycerone phosphate) from glycolysis is used by the cytosolic enzyme glycerol-3-phosphate dehydrogenase [NAD(+)] to synthesize sn-glycerol 3-phosphate. Second, the mitochondrial outer membrane enzyme glycerol-3-phosphate acyltransferase esterifies an acyl-group to the sn-1 position of sn-glycerol 3-phosphate to form 1-acyl-sn-glycerol 3-phosphate (lysophosphatidic acid or LPA). Third, the enzyme 1-acyl-sn-glycerol-3-phosphate acyltransferase converts LPA into phosphatidic acid (PA or 1,2-diacyl-sn-glycerol 3-phosphate) by esterifying an acyl-group to the sn-2 position of the glycerol backbone. PA is then transferred to the inner mitochondrial membrane to continue cardiolipin synthesis. Fourth, magnesium-dependent phosphatidate cytidylyltransferase catalyzes the conversion of PA into CDP-diacylglycerol. Fifth, CDP-diacylglycerol--glycerol-3-phosphate 3-phosphatidyltransferase synthesizes phosphatidylglycerophosphate (PGP). Sixth, phosphatidylglycerophosphatase and protein-tyrosine phosphatase dephosphorylates PGP to form phosphatidylglycerol (PG). Last, cardiolipin synthase catalyzes the synthesis of cardiolipin by transferring a phosphatidyl group from a second CDP-diacylglycerol to PG. It requires a divalent metal cation cofactor. Newly synthesized cardiolipins undergo remodeling, a process carried out by the enzyme tafazzin. A mutated tafazzin gene disrupts this post-synthetic remodeling and causes Barth syndrome (BTHS), an X-linked human disease (PMID: 16973164). BTHS patients seem to lack acyl specificity and consequently, many potential cardiolipin species can exist (PMID: 16226238).

Proteins
Phosphatidate cytidylyltransferase 2 (CDS2, O95674); Cardiolipin synthase (CRLS1, Q9UJA2); CDP-diacylglycerol--glycerol-3-phosphate 3-phosphatidyltransferase, mitochondrial (PGS1, Q32NB8); Glycerol-3-phosphate acyltransferase 1, mitochondrial (GPAM, Q9HCL2); Glycerol-3-phosphate dehydrogenase [NAD(+)], cytoplasmic (GPD1, P21695); Phosphatidylglycerophosphatase and protein-tyrosine phosphatase 1 (PTPMT1, Q8WUK0); 1-acyl-sn-glycerol-3-phosphate acyltransferase epsilon (AGPAT5, Q9NUQ2)

Metabolites
CDP-DG(i-13:0/i-15:0); CDP-DG(i-21:0/i-21:0); CL(i-13:0/i-15:0/i-21:0/i-21:0); Coenzyme A; Cytidine monophosphate; Cytidine triphosphate; Dihydroxyacetone phosphate; Glycerol 3-phosphate; Hydrogen Ion; Isopentadecanoyl-CoA; Isotridecanoyl-CoA; LPA(i-13:0/0:0); NAD; NADH; PA(i-13:0/i-15:0); PG(i-13:0/i-15:0); PGP(i-13:0/i-15:0); Phosphate; Pyrophosphate; Water

Reactions
1. NADH + Dihydroxyacetone phosphate + Hydrogen Ion => NAD + Glycerol 3-phosphate; catalysed by Glycerol-3-phosphate dehydrogenase [NAD(+)], cytoplasmic (GPD1)
2. Isotridecanoyl-CoA + Glycerol 3-phosphate => Coenzyme A + LPA(i-13:0/0:0); catalysed by Glycerol-3-phosphate acyltransferase 1, mitochondrial (GPAM)
3. LPA(i-13:0/0:0) + Isopentadecanoyl-CoA => Coenzyme A + PA(i-13:0/i-15:0); catalysed by 1-acyl-sn-glycerol-3-phosphate acyltransferase epsilon (AGPAT5)
4. PA(i-13:0/i-15:0) + Cytidine triphosphate => CDP-DG(i-13:0/i-15:0) + Pyrophosphate; catalysed by Phosphatidate cytidylyltransferase 2 (CDS2); EC 2.7.7.41
5. CDP-DG(i-13:0/i-15:0) + Glycerol 3-phosphate => Cytidine monophosphate + PGP(i-13:0/i-15:0); catalysed by CDP-diacylglycerol--glycerol-3-phosphate 3-phosphatidyltransferase, mitochondrial (PGS1); EC 2.7.8.5
6. Water + PGP(i-13:0/i-15:0) => PG(i-13:0/i-15:0) + Phosphate; catalysed by Phosphatidylglycerophosphatase and protein-tyrosine phosphatase 1 (PTPMT1)
7. CDP-DG(i-21:0/i-21:0) + PG(i-13:0/i-15:0) => Cytidine monophosphate + CL(i-13:0/i-15:0/i-21:0/i-21:0); catalysed by Cardiolipin synthase (CRLS1)

Linked pathways
Glycolysis via Dihydroxyacetone phosphate

References
PMID 16678169, PMID 21173190, PMID 22409430, PMID 18238778, PMID 16460752, PMID 24549054, PMID 7772607, PMID 14702039, PMID 17974005